One subsystem of AGORA 1.03 Enterococcus faecalis V583, a genome-scale metabolic model of Enterococcus faecalis V583: 12 reactions and 12 genes.

1. 1,4-beta-D-Glucan glucohydrolase, EC 3.2.1.21, 3.2.1.74
   cellobiose + Water -> 2 D-glucose  (cytosol)
   Genes: 6666666.59017.peg.1195 or 6666666.59017.peg.980 or 6666666.59017.peg.1545 or 6666666.59017.peg.1190

2. beta-glucosidase (methyl-alpha-D-glucoside)
   Water + alpha-Methyl-D-glucoside <-> D-glucose + methanol  (cytosol)
   Genes: 6666666.59017.peg.1195 or 6666666.59017.peg.980 or 6666666.59017.peg.1545 or 6666666.59017.peg.1190

3. beta-glucosidase
   Water + beta-Methylglucoside <-> D-glucose + methanol  (cytosol)
   Genes: 6666666.59017.peg.1195 or 6666666.59017.peg.980 or 6666666.59017.peg.1545 or 6666666.59017.peg.1190

4. Maltose phosphorylase
   Maltose + hydrogenphosphate <-> beta D-Glucose 1-phosphate + D-glucose  (cytosol)
   Genes: 6666666.59017.peg.920

5. alpha,alpha-Trehalose:orthophosphate beta-D-glucosyltransferase
   hydrogenphosphate + Trehalose <-> beta D-Glucose 1-phosphate + D-glucose  (cytosol)
   Genes: 6666666.59017.peg.920

6. 1,4-beta-D-Glucan glucohydrolase, reversible
   cellobiose + Water <-> 2 beta D-glucose  (cytosol)
   Genes: 6666666.59017.peg.1195 or 6666666.59017.peg.980 or 6666666.59017.peg.1545 or 6666666.59017.peg.1190

7. beta-fructofuranosidase, EC 3.2.1.26
   Water + Sucrose 6-phosphate -> D-Fructose + D-Glucose 6-phosphate  (cytosol)

8. trehalose 6-phosphate:phosphate b-D-glucosyltransferase
   hydrogenphosphate + alpha,alpha-Trehalose 6-phosphate <-> D-Glucose 1-phosphate + D-Glucose 6-phosphate  (cytosol)
   Genes: 6666666.59017.peg.3008

9. Alpha-Glucosidase, EC 3.2.1.20
   Water + Maltose -> 2 D-glucose  (cytosol)
   Genes: 6666666.59017.peg.1298 or 6666666.59017.peg.1752

10. maltose-6-phosphate hydrolase
   Water + Maltose 6-phosphate -> D-Glucose 6-phosphate + D-glucose  (cytosol)

11. maltose O-acetyltransferase, EC 2.3.1.79
   Acetyl-CoA + Maltose <-> Acetyl-maltose + Coenzyme A  (cytosol)
   Genes: 6666666.59017.peg.2822 or 6666666.59017.peg.237 or 6666666.59017.peg.1024

12. trehalose-6-phosphate hydrolase, EC 3.2.1.122, 3.2.1.93
   Water + alpha,alpha-Trehalose 6-phosphate -> D-Glucose 6-phosphate + D-glucose  (cytosol)
   Genes: 6666666.59017.peg.1297

Genes: 6666666.59017.peg.1195, 6666666.59017.peg.980, 6666666.59017.peg.1545, 6666666.59017.peg.1190, 6666666.59017.peg.1298, 6666666.59017.peg.1752, 6666666.59017.peg.2822, 6666666.59017.peg.237, 6666666.59017.peg.1024, 6666666.59017.peg.920, 6666666.59017.peg.1297, 6666666.59017.peg.3008

Subsystem: Starch and sucrose metabolism